Thiamine metabolism in Jonesia denitrificans DSM 20603
Subsystem of KBase model GCF_000024065.1, a genome-scale metabolic model of Jonesia denitrificans DSM 20603. It holds 5 reactions and 3 genes.
The model file names no subsystems; reactions are grouped by the subsystem or pathway that their identifiers have in BiGG, VMH, KEGG or MetaCyc, so a group may be only a fragment of its pathway.

reaction | equation | compartment | EC | gene rule | PMID
rxn03909_c0: 1-Deoxy-D-xylulose-5-phosphate pyruvate-lyase (carboxylating) | Pyruvate + H+ + Glyceraldehyde3-phosphate → CO2 + 1-deoxy-D-xylulose5-phosphate | cytosol | 2.2.1.7 | JDEN_RS07055 | -
rxn03075_c0: ATP:4-methyl-5-(2-hydroxyethyl)-thiazole 2-phosphotransferase | ATP + 4-Methyl-5--2-hydroxyethyl-thiazole ⇌ ADP + H+ + 4-Methyl-5--2-phosphoethyl-thiazole | cytosol | 2.7.1.50 | JDEN_RS05945 | -
rxn02305_c0: 2-methyl-4-amino-5-hydroxymethylpyrimidine-diphosphate:4-methyl-5-(2-phosphoethyl)-thiazole 2-methyl-4-aminopyridine-5-methenyltransferase | 4-Methyl-5--2-phosphoethyl-thiazole + 4-Amino-2-methyl-5-diphosphomethylpyrimidine → PPi + Thiamine phosphate | cytosol | 2.5.1.3 | - | -
rxn00438_c0: ATP:thiamin-phosphate phosphotransferase | ATP + H+ + Thiamine phosphate ⇌ ADP + TPP | cytosol | 2.7.4.16 | JDEN_RS08440 | -
rxn03108_c0: ATP:4-amino-2-methyl-5-phosphomethylpyrimidine phosphotransferase | ATP + H+ + 4-Amino-5-phosphomethyl-2-methylpyrimidine → ADP + 4-Amino-2-methyl-5-diphosphomethylpyrimidine | cytosol | 2.7.4.7 | - | -